Steroid Metabolism in an organism or community that the file does not name
Subsystem of iCHO3K_cho_prod_generic_unblocked (LewisLabUCSD/iCHO3K), a genome-scale metabolic model of an organism or community that the file does not name. It holds 80 reactions and 55 genes.
The model file names no subsystems; reactions are grouped by the subsystem or pathway that their identifiers have in BiGG, VMH, KEGG or MetaCyc, so a group may be only a fragment of its pathway.

reaction | equation | compartment | EC | gene rule | PMID
5alpha-Dihydrotestosterone sulfotransferase | 17beta-hydroxy-5alpha-androstan-3-one + 3'-phosphoadenosine 5'-phosphosulfate; (2r,3s,4r,5r)-5-(6-amino-9h-purin-9-yl)-4-hydroxy-2-({[(sulfonatooxy)phosphinato]oxy}methyl)oxolan-3-yl phosphate → 5alpha-dihydrotestosterone sulfate + adenosine 3',5'-bismonophosphate | cytosol | - | 100753164 or 100751624 or 100751331 or 100751913 or 100753375 | -
3Alpha, 7Alpha, 12Alpha-Trihydroxy-5Beta-Cholest-24-Enoyl Coenzyme A Hydratase | 3alpha,7alpha,12alpha-trihydroxy-5beta-cholest-24-enoyl coenzyme a + h2o → (24r,25r)-3alpha,7alpha,12alpha,24-tetrahydroxy-5beta-cholestan-26-oyl coenzyme a | mitochondrion | - | 103161104 | -
3-Hydroxyacyl Coenzyme A Dehydrogenase | (24r,25r)-3alpha,7alpha,12alpha,24-tetrahydroxy-5beta-cholestan-26-oyl coenzyme a + nicotinamide adenine dinucleotide ⇌ 3a,7a,12a-trihydroxy-5b-24-oxocholestanoyl coenzyme a + proton + nicotinamide adenine dinucleotide - reduced | mitochondrion | - | 100757689 or 100757947 or 100761491 | -
HMR 1927 | chsterol c + proton + nicotinamide adenine dinucleotide phosphate - reduced + o2 → cholest-5-en-3beta,22r-diol + h2o + nicotinamide adenine dinucleotide phosphate | mitochondrion | - | 100752606 | -
22Beta-Hydroxycholesterol:Oxygen Oxidoreductase (Side-Chain-Cleaving) | cholest-5-en-3beta,22r-diol + proton + nicotinamide adenine dinucleotide phosphate - reduced + o2 → cholest-5-en-3beta,20r,22r-triol + h2o + nicotinamide adenine dinucleotide phosphate | mitochondrion | - | 100752606 or 100754734 | -
20Alpha, 22Beta-Dihydroxycholesterol, Ferredoxin:Oxygen Oxidoreductase (Side-Chain-Cleaving) | cholest-5-en-3beta,20r,22r-triol + proton + nicotinamide adenine dinucleotide phosphate - reduced + o2 → 4-methylpentanal + 2 h2o + nicotinamide adenine dinucleotide phosphate + pregnenolone | mitochondrion | - | 100752606 | -
21-Deoxycortisol, Hydrogen-Donor:Oxygen Oxidoreductase (21-Hydroxylating) | cortisole + h2o + nicotinamide adenine dinucleotide phosphate → 4-pregnene-11beta,17alpha-diol-3,20-dione + proton + nicotinamide adenine dinucleotide phosphate - reduced + o2 | cytosol | - | 100767691 | -
Steroid, Hydrogen-Donor:Oxygen Oxidoreductase (17-Alpha-Hydroxylating) | 4-pregnene-11beta,17alpha-diol-3,20-dione + h2o + nicotinamide adenine dinucleotide phosphate → 11beta-hydroxyprogesterone + proton + nicotinamide adenine dinucleotide phosphate - reduced + o2 | cytosol | - | 100758683 | -
11Beta-Hydroxyprogesterone, Hydrogen-Donor:Oxygen Oxidoreductase (21-Hydroxylating) | 11beta-hydroxyprogesterone + proton + nicotinamide adenine dinucleotide phosphate - reduced + o2 → corticosterone + h2o + nicotinamide adenine dinucleotide phosphate | cytosol | - | 100767691 | -
3 beta-hydroxysteroid dehydrogenase/delta 5-->4-isomerase type I | nicotinamide adenine dinucleotide + pregnenolone → proton + nicotinamide adenine dinucleotide - reduced + prgstrn c | endoplasmic reticulum | 5.3.3.1 | 100772588 or 100770922 | -
Cytochrome P450 17A1 | proton + nicotinamide adenine dinucleotide phosphate - reduced + o2 + prgstrn c → 17alpha-hydroxyprogesterone + h2o + nicotinamide adenine dinucleotide phosphate | endoplasmic reticulum | 1.14.99.9 | 100758683 and 107976996 | -
Cytochrome P450 17A1 | 17alpha-hydroxyprogesterone + nicotinamide adenine dinucleotide phosphate - reduced + o2 → acetate + androst-4-ene-3,17-dione + h2o + nicotinamide adenine dinucleotide phosphate | endoplasmic reticulum | 1.14.99.9 | 100758683 and 107976996 | -
17-beta-hydroxysteroid dehydrogenase | androst-4-ene-3,17-dione + proton + nicotinamide adenine dinucleotide - reduced → nicotinamide adenine dinucleotide + tststerone c | endoplasmic reticulum | 1.1.1.51 | 100751897 or 100751291 | -
aromatase | nicotinamide adenine dinucleotide phosphate - reduced + 2 o2 + tststerone c → estradiol c + formate + 2 h2o + nicotinamide adenine dinucleotide phosphate | endoplasmic reticulum | - | 100769024 | -
cytochrome P450 1B1 | estradiol c + proton + nicotinamide adenine dinucleotide phosphate - reduced + o2 → h2o + 4,17 dihydroxy estradiol + nicotinamide adenine dinucleotide phosphate | endoplasmic reticulum | - | (100759241 or 100766524 or 100751269) and 107976996 | -
UDP-glucuronosyltransferase 1-10 precursor, microsomal | estradiol c + udp-d-glucuronate → 17beta-estradiol 3-glucosiduronic acid + udp c9h11n2o12p2 | endoplasmic reticulum | 2.4.1.17 | 100755423 or 100762963 | -
UDP-glucuronosyltransferase 1-10 precursor, microsomal | bilirubin cytosol + 2 proton + udp-d-glucuronate ⇌ bilirubin monoglucuronide + udp c9h11n2o12p2 | endoplasmic reticulum | 2.4.1.17 | 100755423 | -
cytochrome p450 P450 3A43 | proton + nicotinamide adenine dinucleotide phosphate - reduced + o2 + tststerone c → h2o + nicotinamide adenine dinucleotide phosphate + w hydroxy testosterone; 19-hydroxytestosterone | endoplasmic reticulum | 1.14.14.1 | 100769024 | -
cytochrome p450 P450 3A7 | proton + nicotinamide adenine dinucleotide phosphate - reduced + o2 + tststerone c → 6 beta hydroxy testosterone + h2o + nicotinamide adenine dinucleotide phosphate | endoplasmic reticulum | - | 100766524 | -
3-oxo-5-alpha-steroid 4-dehydrogenase | proton + nicotinamide adenine dinucleotide phosphate - reduced + tststerone c → 17beta-hydroxy-5alpha-androstan-3-one + nicotinamide adenine dinucleotide phosphate | endoplasmic reticulum | 1.3.1.3 | 100761447 or 100766917 | -
UDP-glucuronosyltransferase 1-10 precursor, microsomal | 17beta-hydroxy-5alpha-androstan-3-one + udp-d-glucuronate → 5alpha-dihydrotestosterone glucuronide + udp c9h11n2o12p2 | endoplasmic reticulum | - | 100751325 or 100763430 or 100750340 or 100762380 | -
UDP-glucuronosyltransferase 1-10 precursor, microsomal | tststerone c + udp-d-glucuronate → testosterone 3-glucosiduronic acid + udp c9h11n2o12p2 | endoplasmic reticulum | 2.4.1.17 | 100755423 or 100762380 or 100750340 or 100763538 | -
testicular 17-beta-hydroxysteroid dehydrogenase | androst-4-ene-3,17-dione + proton + nicotinamide adenine dinucleotide phosphate - reduced → nicotinamide adenine dinucleotide phosphate + tststerone c | endoplasmic reticulum | 1.1.1.64 | 100767644 | -
aromatase | androst-4-ene-3,17-dione + nicotinamide adenine dinucleotide phosphate - reduced + 2 o2 → estrone cytosol + formate + 2 h2o + nicotinamide adenine dinucleotide phosphate | endoplasmic reticulum | - | 100769024 | -
17Beta-Estradiol 17-Dehydrogenase | estrone cytosol + proton + nicotinamide adenine dinucleotide phosphate - reduced → estradiol c + nicotinamide adenine dinucleotide phosphate | endoplasmic reticulum | 1.1.1.51, 1.1.1.62 | 100762147 or 100751897 or 100750866 or 100767580 or 100751291 or 100767058 or 100766230 | -
17-beta-hydroxysteroid dehydrogenase | estrone cytosol + proton + nicotinamide adenine dinucleotide - reduced → estradiol c + nicotinamide adenine dinucleotide | endoplasmic reticulum | 1.1.1.51, 1.1.1.62 | 100751897 or 100751291 or 100767644 | -
UDP-glucuronosyltransferase 1-10 precursor, microsomal | estrone cytosol + udp-d-glucuronate → estrone 3-glucosiduronic acid + udp c9h11n2o12p2 | endoplasmic reticulum | 2.4.1.17 | 100755423 | -
3-oxo-5-alpha-steroid 4-dehydrogenase | androst-4-ene-3,17-dione + proton + nicotinamide adenine dinucleotide phosphate - reduced → 5alpha-androstane-3,17-dione + nicotinamide adenine dinucleotide phosphate | endoplasmic reticulum | 1.3.1.22 | 100761447 or 100766917 | -
3 alpha-hydroxysteroid dehydrogenase (type 3) | 5alpha-androstane-3,17-dione + proton + nicotinamide adenine dinucleotide - reduced ⇌ androsterone + nicotinamide adenine dinucleotide | endoplasmic reticulum | 1.1.1.50 | 100762147 | -
17-beta-hydroxysteroid dehydrogenase (type 7) | androsterone + proton + nicotinamide adenine dinucleotide phosphate - reduced + 1.5 o2 → 16alpha-hydroxydehydroepiandrosterone + 2 h2o + nicotinamide adenine dinucleotide phosphate | endoplasmic reticulum | - | 100767580 | -
3 Beta-Hydroxysteroid Dehydrogenase Type 1 | 16alpha-hydroxydehydroepiandrosterone + proton + nicotinamide adenine dinucleotide - reduced → 5alpha-androstane-3,17-dione + h2o + nicotinamide adenine dinucleotide | endoplasmic reticulum | - | 113830678 | -
3 alpha-hydroxysteroid dehydrogenase (type 3) | 5alpha-androstane-3,17-dione + proton + nicotinamide adenine dinucleotide phosphate - reduced ⇌ androsterone + nicotinamide adenine dinucleotide phosphate | endoplasmic reticulum | 1.1.1.50 | 100762147 | -
UDP-glucuronosyltransferase 1-10 precursor, microsomal | androsterone + udp-d-glucuronate → androsterone glucuronide + udp c9h11n2o12p2 | endoplasmic reticulum | 2.4.1.17 | 100763538 or 100762380 or 100751325 or 100751798 or 100763430 | -
3 Beta-Hydroxysteroid Dehydrogenase Type 1 | 16alpha-hydroxydehydroepiandrosterone + proton + nicotinamide adenine dinucleotide phosphate - reduced → 5alpha-androstane-3,17-dione + h2o + nicotinamide adenine dinucleotide phosphate | endoplasmic reticulum | - | 113830678 | -
Steroid 21-hydroxylase | 17alpha-hydroxyprogesterone + proton + nicotinamide adenine dinucleotide phosphate - reduced + o2 → 11-deoxycortisol + h2o + nicotinamide adenine dinucleotide phosphate | endoplasmic reticulum | 1.14.13 | 100767691 | -
Steroid 21-hydroxylase | proton + nicotinamide adenine dinucleotide phosphate - reduced + o2 + prgstrn c → 11-deoxycorticosterone + h2o + nicotinamide adenine dinucleotide phosphate | endoplasmic reticulum | 1.14.13 | 100767691 | -
Cytochrome P450 11A1, mitochondrial [Precursor] | chsterol c + proton + nicotinamide adenine dinucleotide phosphate - reduced + 2 o2 → 4-methylpentanal + 2 h2o + nicotinamide adenine dinucleotide phosphate + pregnenolone | mitochondrion | - | 100752606 and 100773278 and 100751853 | -
Steroid 11-beta-hydroxylase | 11-deoxycorticosterone + proton + nicotinamide adenine dinucleotide phosphate - reduced + o2 → corticosterone + h2o + nicotinamide adenine dinucleotide phosphate | mitochondrion | - | (100768882 or 107977023 or 100771648) and 100773278 | -
Corticosterone 18-Monooxygenase | corticosterone + proton + nicotinamide adenine dinucleotide phosphate - reduced + o2 → 18-hydroxycorticosterone + h2o + nicotinamide adenine dinucleotide phosphate | mitochondrion | - | 100768882 or 100773278 or 107977023 or 100771648 | -
Corticosterone 18-Monooxygenase | 18-hydroxycorticosterone + proton + nicotinamide adenine dinucleotide phosphate - reduced + o2 → aldstrn c + 2 h2o + nicotinamide adenine dinucleotide phosphate | mitochondrion | - | 100768882 or 100773278 or 107977023 or 100771648 | -
Steroid 11-beta-hydroxylase | 11-deoxycortisol + proton + nicotinamide adenine dinucleotide phosphate - reduced + o2 → crtsl c + h2o + nicotinamide adenine dinucleotide phosphate | mitochondrion | 1.14.15.4 | (100768882 or 107977023 or 100771648) and 100773278 | -
Steroid 11-beta-hydroxylase | 11-deoxycorticosterone + proton + nicotinamide adenine dinucleotide phosphate - reduced + 2 o2 → aldstrn c + 2 h2o + nicotinamide adenine dinucleotide phosphate | mitochondrion | - | 100768882 or 100773278 or 107977023 or 100771648 | -
Cytochrome P450 17A1 | proton + nicotinamide adenine dinucleotide phosphate - reduced + o2 + pregnenolone → 17alpha-hydroxypregnenolone + h2o + nicotinamide adenine dinucleotide phosphate | endoplasmic reticulum | 1.14.99.9 | 100758683 and 107976996 | -
3 beta-hydroxysteroid dehydrogenase/delta 5-->4-isomerase type I | 17alpha-hydroxypregnenolone + nicotinamide adenine dinucleotide → 17alpha-hydroxyprogesterone + proton + nicotinamide adenine dinucleotide - reduced | endoplasmic reticulum | 5.3.3.1 | 100772588 or 100770922 | -
Cytochrome P450 17A1 | 17alpha-hydroxypregnenolone + nicotinamide adenine dinucleotide phosphate - reduced + o2 → acetate + dehydroepiandrosterone + h2o + nicotinamide adenine dinucleotide phosphate | endoplasmic reticulum | 1.14.99.9 | 100758683 and 107976996 | -
3 beta-hydroxysteroid dehydrogenase/delta 5-->4-isomerase type I | dehydroepiandrosterone + nicotinamide adenine dinucleotide → androst-4-ene-3,17-dione + proton + nicotinamide adenine dinucleotide - reduced | endoplasmic reticulum | 5.3.3.1 | 100772588 or 100770922 | -
Steryl-Sulfatase | 17alpha-hydroxypregnenolone sulfate + h2o ⇌ 17alpha-hydroxypregnenolone + proton + sulfate | cytosol | - | 113838854 | -
17Alpha-Hydroxypregnenolone, Hydrogen-Donor:Oxygen Oxidoreductase (21-Hydroxylating) | 17alpha-hydroxypregnenolone + proton + nicotinamide adenine dinucleotide phosphate - reduced + o2 → 17alpha,21-dihydroxypregnenolone + h2o + nicotinamide adenine dinucleotide phosphate | cytosol | - | 100767691 | -
3Beta-Hydroxy-Delta5-Steroid Dehydrogenase | 17alpha,21-dihydroxypregnenolone + nicotinamide adenine dinucleotide → 11-deoxycortisol + proton + nicotinamide adenine dinucleotide - reduced | cytosol | - | 100770922 | -
3 beta-hydroxysteroid dehydrogenase/delta 5-->4-isomerase type I | 17alpha-hydroxypregnenolone + nicotinamide adenine dinucleotide → 17alpha-hydroxyprogesterone + proton + nicotinamide adenine dinucleotide - reduced | cytosol | 5.3.3.1 | 100770922 | -
Steroid 21-Monooxygenase | 17alpha-hydroxyprogesterone + proton + nicotinamide adenine dinucleotide phosphate - reduced + o2 → 11-deoxycortisol + h2o + nicotinamide adenine dinucleotide phosphate | cytosol | - | 100767691 | -
Steroid, Reduced-Adrenal-Ferredoxin:Oxygen Oxidoreductase (11-Hydroxylating) | 17alpha-hydroxyprogesterone + proton + nicotinamide adenine dinucleotide phosphate - reduced + o2 → 4-pregnene-11beta,17alpha-diol-3,20-dione + h2o + nicotinamide adenine dinucleotide phosphate | cytosol | - | 100771648 or 107977023 | -
RE1096 | 17alpha-hydroxyprogesterone + nicotinamide adenine dinucleotide phosphate - reduced + o2 → acetate + androst-4-ene-3,17-dione + h2o + nicotinamide adenine dinucleotide phosphate | cytosol | - | - | -
Hydroxylation of Androst-4-Ene-3, 17-Dione | androst-4-ene-3,17-dione + proton + nicotinamide adenine dinucleotide phosphate - reduced + o2 → 19-hydroxyandrostenedione + h2o + nicotinamide adenine dinucleotide phosphate | cytosol | - | 100750508 or 100769024 | -
RE2766 | androst-4-ene-3,17-dione + proton + nicotinamide adenine dinucleotide phosphate - reduced ⇌ nicotinamide adenine dinucleotide phosphate + tststerone c | cytosol | 1.1.1.64 | 100757689 or 100767644 | -
testosterone sulfotransferase | 3'-phosphoadenosine 5'-phosphosulfate; (2r,3s,4r,5r)-5-(6-amino-9h-purin-9-yl)-4-hydroxy-2-({[(sulfonatooxy)phosphinato]oxy}methyl)oxolan-3-yl phosphate + tststerone c → proton + adenosine 3',5'-bismonophosphate + tststerones c | cytosol | - | 100751331 or 100751624 or 100753164 or 100751913 | -
RE1134 | 17alpha-hydroxypregnenolone + nicotinamide adenine dinucleotide phosphate - reduced + o2 → acetate + dehydroepiandrosterone + h2o + nicotinamide adenine dinucleotide phosphate | cytosol | - | 100758683 | -
Dehydroepiandrosterone sulfotransferase | dehydroepiandrosterone + 3'-phosphoadenosine 5'-phosphosulfate; (2r,3s,4r,5r)-5-(6-amino-9h-purin-9-yl)-4-hydroxy-2-({[(sulfonatooxy)phosphinato]oxy}methyl)oxolan-3-yl phosphate → dehydroepiandrosterone sulfate + proton + adenosine 3',5'-bismonophosphate | cytosol | 2.8.2.15, 2.8.2.2 | 100763252 or 100753164 or 100753375 | -
Steryl-sulfatase | dehydroepiandrosterone sulfate + h2o → dehydroepiandrosterone + proton + sulfate | cytosol | 3.1.6.2 | 113838854 | -
Steryl-Sulfatase | cholesterol sulfate + h2o ⇌ chsterol c + proton + sulfate | cytosol | 3.1.6.2 | 113838854 | -
steroid sulfotransferase | chsterol c + 3'-phosphoadenosine 5'-phosphosulfate; (2r,3s,4r,5r)-5-(6-amino-9h-purin-9-yl)-4-hydroxy-2-({[(sulfonatooxy)phosphinato]oxy}methyl)oxolan-3-yl phosphate → cholesterol sulfate + proton + adenosine 3',5'-bismonophosphate | cytosol | 2.8.2.2 | 100774216 or 100753375 | -
Steryl-Sulfatase | h2o + pregnenolone sulfate ⇌ proton + pregnenolone + sulfate | cytosol | 3.1.6.2 | 113838854 | -
Formation of 21-Hydroxypregnenolone | proton + nicotinamide adenine dinucleotide phosphate - reduced + o2 + pregnenolone → 21-hydroxypregnenolone + h2o + nicotinamide adenine dinucleotide phosphate | cytosol | - | 100767691 | -
3Beta-Hydroxy-Delta5-Steroid Dehydrogenase | 21-hydroxypregnenolone + nicotinamide adenine dinucleotide → 11-deoxycorticosterone + proton + nicotinamide adenine dinucleotide - reduced | cytosol | - | 100770922 | -
3Beta-Hydroxy-Delta5-Steroid Dehydrogenase | nicotinamide adenine dinucleotide + pregnenolone → pregn-5-ene-3,20-dione + proton + nicotinamide adenine dinucleotide - reduced | cytosol | - | 100770922 | -
Steroid Delta-Isomerase | pregn-5-ene-3,20-dione → prgstrn c | cytosol | - | 100767530 | -
aldo-keto reductase family 1, member C1 (chlordecone reductase; 3-alpha hydroxysteroid dehydrogenase, type I; dihydrodiol dehydrogenase 4) | proton + nicotinamide adenine dinucleotide phosphate - reduced + prgstrn c → 20alpha-hydroxyprogesterone + nicotinamide adenine dinucleotide phosphate | cytosol | 1.1.1.149 | 100770100 or 100768666 | -
Steroid 17Alpha-Monooxygenase | proton + nicotinamide adenine dinucleotide phosphate - reduced + o2 + prgstrn c → 17alpha-hydroxyprogesterone + h2o + nicotinamide adenine dinucleotide phosphate | cytosol | - | 100758683 | -
Progesterone, Reduced Ferredoxin:Oxygen Oxidoreductase (11-Hydroxylating) | proton + nicotinamide adenine dinucleotide phosphate - reduced + o2 + prgstrn c → 11beta-hydroxyprogesterone + h2o + nicotinamide adenine dinucleotide phosphate | cytosol | - | 100771648 or 107977023 | -
Steroid 21-Monooxygenase | proton + nicotinamide adenine dinucleotide phosphate - reduced + o2 + prgstrn c → 11-deoxycorticosterone + h2o + nicotinamide adenine dinucleotide phosphate | cytosol | - | 100767691 | -
Transferred to 1.3.1.30 And 1.3.1.22 | nicotinamide adenine dinucleotide phosphate + 5alpha-pregnane-3,20-dione ⇌ nicotinamide adenine dinucleotide phosphate - reduced + proton + prgstrn c | cytosol | - | 100761447 or 100766917 or 100770660 | -
3 beta-hydroxysteroid dehydrogenase/delta 5-->4-isomerase type I | nicotinamide adenine dinucleotide + pregnenolone → proton + nicotinamide adenine dinucleotide - reduced + prgstrn c | cytosol | 5.3.3.1 | 100770922 | -
steroid sulfotransferase | 3'-phosphoadenosine 5'-phosphosulfate; (2r,3s,4r,5r)-5-(6-amino-9h-purin-9-yl)-4-hydroxy-2-({[(sulfonatooxy)phosphinato]oxy}methyl)oxolan-3-yl phosphate + pregnenolone → proton + adenosine 3',5'-bismonophosphate + pregnenolone sulfate | cytosol | 2.8.2.2 | 100774216 or 100753375 | -
UDP-glucuronosyltransferase 1-10 precursor, microsomal | bilirubin cytosol + 2 udp-d-glucuronate → bilirubin beta-diglucuronide + 2 udp c9h11n2o12p2 | endoplasmic reticulum | 2.4.1.95 | 100755423 | -
UDP-glucuronosyltransferase 1-10 precursor, microsomal | estriol c + udp-d-glucuronate → 16-glucuronide-estriol + udp c9h11n2o12p2 | endoplasmic reticulum | 2.4.1.17 | 100763538 | -
Estrogen sulfotransferase | estrone cytosol + 3'-phosphoadenosine 5'-phosphosulfate; (2r,3s,4r,5r)-5-(6-amino-9h-purin-9-yl)-4-hydroxy-2-({[(sulfonatooxy)phosphinato]oxy}methyl)oxolan-3-yl phosphate → estrone 3-sulfate + proton + adenosine 3',5'-bismonophosphate | cytosol | 2.8.2.4 | 100753375 or 100769643 | -
Steryl-sulfatase | estrone 3-sulfate + h2o → estrone cytosol + proton + sulfate | cytosol | 3.1.6.2 | 113838854 | -
testicular 17-beta-hydroxysteroid dehydrogenase | estrone cytosol + proton + nicotinamide adenine dinucleotide phosphate - reduced ⇌ estradiol c + nicotinamide adenine dinucleotide phosphate | cytosol | 1.1.1.51, 1.1.1.62 | 100750866 or 100766230 | -
11-beta-hydroxysteroid dehydrogenase type 1 | cortisone + proton + nicotinamide adenine dinucleotide phosphate - reduced ⇌ crtsl c + nicotinamide adenine dinucleotide phosphate | endoplasmic reticulum | 1.1.1.146 | 100762502 | -
11-beta-hydroxysteroid dehydrogenase type 2 | crtsl c + nicotinamide adenine dinucleotide ⇌ cortisone + proton + nicotinamide adenine dinucleotide - reduced | endoplasmic reticulum | 1.1.1.146 | 100766725 | -

Genes: 100767691, 100753164, 100751624, 100751331, 100751913, 100753375, 100770100, 100768666, 100750508, 100769024, 100774216, 100763252, 100769643, 103161104, 100757689, 100757947, 100761491, 100752606, 100754734, 100770922, 100767530, 100758683, 100771648, 107977023, 100768882, 100773278, 100762502, 100766725, 100750866, 100766230, 100751897, 100751291, 100767644, 100762147, 100767580, 100767058, 100772588, 113830678, 100751853, 107976996, 100759241, 100766524, 100751269, 113838854, 100761447, 100766917, 100755423, 100763538, 100762380, 100751325, 100751798, 100763430, 100750340, 100762963, 100770660